Cardiolipin Biosynthesis CL(i-12:0/i-20:0/a-17:0/18:2(9Z,11Z)) (SMP0053701, PW054609)

Organism: Homo sapiens
Category: Disease

Description
Cardiolipin (CL) is an important component of the inner mitochondrial membrane where it constitutes about 20% of the total lipid composition. It is essential for the optimal function of numerous enzymes that are involved in mitochondrial energy metabolism. (Wikipedia) Cardiolipin biosynthesis occurs mainly in the mitochondria, but there also exists an alternative synthesis route for CDP-diacylglycerol that takes place in the endoplasmic reticulum. This second route may supplement this pathway. All membrane-localized enzymes are coloured dark green in the image. First, dihydroxyacetone phosphate (or glycerone phosphate) from glycolysis is used by the cytosolic enzyme glycerol-3-phosphate dehydrogenase [NAD(+)] to synthesize sn-glycerol 3-phosphate. Second, the mitochondrial outer membrane enzyme glycerol-3-phosphate acyltransferase esterifies an acyl-group to the sn-1 position of sn-glycerol 3-phosphate to form 1-acyl-sn-glycerol 3-phosphate (lysophosphatidic acid or LPA). Third, the enzyme 1-acyl-sn-glycerol-3-phosphate acyltransferase converts LPA into phosphatidic acid (PA or 1,2-diacyl-sn-glycerol 3-phosphate) by esterifying an acyl-group to the sn-2 position of the glycerol backbone. PA is then transferred to the inner mitochondrial membrane to continue cardiolipin synthesis. Fourth, magnesium-dependent phosphatidate cytidylyltransferase catalyzes the conversion of PA into CDP-diacylglycerol. Fifth, CDP-diacylglycerol--glycerol-3-phosphate 3-phosphatidyltransferase synthesizes phosphatidylglycerophosphate (PGP). Sixth, phosphatidylglycerophosphatase and protein-tyrosine phosphatase dephosphorylates PGP to form phosphatidylglycerol (PG). Last, cardiolipin synthase catalyzes the synthesis of cardiolipin by transferring a phosphatidyl group from a second CDP-diacylglycerol to PG. It requires a divalent metal cation cofactor. Newly synthesized cardiolipins undergo remodeling, a process carried out by the enzyme tafazzin. A mutated tafazzin gene disrupts this post-synthetic remodeling and causes Barth syndrome (BTHS), an X-linked human disease (PMID: 16973164). BTHS patients seem to lack acyl specificity and consequently, many potential cardiolipin species can exist (PMID: 16226238).

Reactions
1. NADH + Dihydroxyacetone phosphate + Hydrogen Ion => NAD + Glycerol 3-phosphate; catalyst: Glycerol-3-phosphate dehydrogenase [NAD(+)], cytoplasmic (GPD1)
2. Isododecanoyl-CoA + Glycerol 3-phosphate => Coenzyme A + LPA(i-12:0/0:0); catalyst: Glycerol-3-phosphate acyltransferase 1, mitochondrial (GPAM)
3. LPA(i-12:0/0:0) + Isoeicosanoyl-CoA => Coenzyme A + PA(i-12:0/i-20:0); catalyst: 1-acyl-sn-glycerol-3-phosphate acyltransferase epsilon (AGPAT5)
4. Cytidine triphosphate + PA(i-12:0/i-20:0) => CDP-DG(i-12:0/i-20:0) + Pyrophosphate; catalyst: Phosphatidate cytidylyltransferase 2 (CDS2); EC 2.7.7.41
5. CDP-DG(i-12:0/i-20:0) + Glycerol 3-phosphate => Cytidine monophosphate + PGP(i-12:0/i-20:0); catalyst: CDP-diacylglycerol--glycerol-3-phosphate 3-phosphatidyltransferase, mitochondrial (PGS1); EC 2.7.8.5
6. Water + PGP(i-12:0/i-20:0) => Phosphate + PG(i-12:0/i-20:0); catalyst: Phosphatidylglycerophosphatase and protein-tyrosine phosphatase 1 (PTPMT1)
7. CDP-DG(a-17:0/18:2(9Z,11Z)) + PG(i-12:0/i-20:0) => Cytidine monophosphate + CL(i-12:0/i-20:0/a-17:0/18:2(9Z,11Z)); catalyst: Cardiolipin synthase (CRLS1)

Linked pathways
Glycolysis via Dihydroxyacetone phosphate

Proteins
Phosphatidate cytidylyltransferase 2 (CDS2, O95674); Cardiolipin synthase (CRLS1, Q9UJA2); CDP-diacylglycerol--glycerol-3-phosphate 3-phosphatidyltransferase, mitochondrial (PGS1, Q32NB8); Glycerol-3-phosphate acyltransferase 1, mitochondrial (GPAM, Q9HCL2); Glycerol-3-phosphate dehydrogenase [NAD(+)], cytoplasmic (GPD1, P21695); Phosphatidylglycerophosphatase and protein-tyrosine phosphatase 1 (PTPMT1, Q8WUK0); 1-acyl-sn-glycerol-3-phosphate acyltransferase epsilon (AGPAT5, Q9NUQ2)

Metabolites
CDP-DG(a-17:0/18:2(9Z,11Z)); CDP-DG(i-12:0/i-20:0); CL(i-12:0/i-20:0/a-17:0/18:2(9Z,11Z)); Coenzyme A; Cytidine monophosphate; Cytidine triphosphate; Dihydroxyacetone phosphate; Glycerol 3-phosphate; Hydrogen Ion; Isododecanoyl-CoA; Isoeicosanoyl-CoA; LPA(i-12:0/0:0); NAD; NADH; PA(i-12:0/i-20:0); PG(i-12:0/i-20:0); PGP(i-12:0/i-20:0); Phosphate; Pyrophosphate; Water

References
PMID 16678169, PMID 21173190, PMID 22409430, PMID 18238778, PMID 16460752, PMID 24549054, PMID 7772607, PMID 14702039, PMID 17974005